One subsystem of Escherichia coli str. K-12 substr. MG1655 (cgj-tang/MAMBO_MCMC_run), a genome-scale metabolic model of Escherichia coli: 3 reactions and 4 genes.
The model file names no subsystems; reactions are grouped by the subsystem or pathway that their identifiers have in BiGG, VMH, KEGG or MetaCyc, so a group may be only a fragment of its pathway.

- 2-Dehydropantoate + proton + Nicotinamide adenine dinucleotide phosphate - reduced <=> Nicotinamide adenine dinucleotide phosphate + (R)-Pantoate in the cytosol. 2 dehydropantoate 2 reductase (EC 1.1.1.169), encoded by 0000000.0.peg.3891 [g1] or 0000000.0.peg.442 [g367].
- ATP + proton + Pantetheine 4'-phosphate => Dephospho-CoA + Diphosphate in the cytosol. Phosphopantetheine adenylyltransferase (EC 2.7.7.3), encoded by 0000000.0.peg.3754 [g919].
- D-4'-Phosphopantothenate + CTP + L-cysteine => N-((R)-4-Phosphopantothenoyl)-L-cysteine + CMP + proton + Diphosphate in the cytosol. (R)-4-Phosphopantothenate:L-cysteine ligase EC:6.3.2.5, encoded by 0000000.0.peg.3759 [g892].

Genes: 0000000.0.peg.3891, 0000000.0.peg.442, 0000000.0.peg.3754, 0000000.0.peg.3759

Subsystem: COA SYNTHESIS